One subsystem of Path2Models BMID000000142149, a genome-scale metabolic model of Helicobacter pylori Aklavik117: 1 reaction and 1 gene.
The model assigns no subsystems; reactions are grouped by the KEGG pathway of their KEGG reaction, so a group may be only a fragment of its pathway. Arrows are two-way because the pipeline did not curate directions.

1. (1S,2R)-1-C-(indol-3-yl)glycerol 3-phosphate D-glyceraldehyde-3-phosphate-lyase, EC 4.1.2.8, 4.2.1.20
   indole + D-glyceraldehyde 3-phosphate <-> (1S,2R)-1-C-(indol-3-yl)glycerol 3-phosphate(2-)  (intracellular)
   Genes: HPAKL117_06065
   KEGG R02340

Subsystem: Benzoxazinoid biosynthesis